W296_S350.asm1 (Gibbons-Lab/2023_cdiff_venturelli): Murein Biosynthesis
Organism: an organism or community that the file does not name
3 reactions and 6 genes.
The model file names no subsystems; reactions are grouped by the subsystem or pathway that their identifiers have in BiGG, VMH, KEGG or MetaCyc, so a group may be only a fragment of its pathway.

1. Murein polymerizing transglycosylase
   2 Undecaprenyl-diphospho-N-acetylmuramoyl-(N-acetylglucosamine)-L-ala-D-glu-meso-2,6-diaminopimeloyl-D-ala-D-ala [cytosol] => 2 H+ [cytosol] + Two linked disacharide pentapeptide murein units (uncrosslinked, middle of chain) [periplasm] + 2 Undecaprenyl diphosphate [cytosol]
   Genes: W296_S350_k141_136_6 or W296_S350_k141_43_163 or W296_S350_k141_46_107 or (W296_S350_k141_136_6 and W296_S350_k141_32_170) or (W296_S350_k141_136_6 and W296_S350_k141_43_163) or (W296_S350_k141_136_6 and W296_S350_k141_46_103) or (W296_S350_k141_136_6 and W296_S350_k141_43_163 and W296_S350_k141_46_103)
   MetaNetX MNXR143249

2. Murein D,D-carboxypeptidase (murein5p5p) (periplasm), EC 3.4.16.4
   H2O + Two linked disacharide pentapeptide murein units (uncrosslinked, middle of chain) => D-Alanine + Two linked disacharide pentapeptide and tetrapeptide murein units (uncrosslinked, middle of chain)  (periplasm)
   Genes: W296_S350_k141_102_91
   MetaNetX MNXR101431

3. Murein D,D-carboxypeptidase (murein5p4p) (periplasm), EC 3.4.16.4
   H2O + Two linked disacharide pentapeptide and tetrapeptide murein units (uncrosslinked, middle of chain) => D-Alanine + Two linked disacharide tetrapeptide murein units (uncrosslinked, middle of chain)  (periplasm)
   Genes: W296_S350_k141_102_91
   MetaNetX MNXR143208